chlorogenic acid biosynthesis I in an organism or community that the file does not name
Subsystem of L_lactis_3A (DriesClose/Validation-PaRMMoSaHN), a genome-scale metabolic model of an organism or community that the file does not name. It holds 3 reactions and 2 genes.

- S-Adenosyl-L-methionine + Caffeoyl-CoA <-> H+ + S-Adenosyl-homocysteine + Feruloyl-CoA in the cytosol. S-Adenosyl-L-methionine:caffeoyl-CoA 3-O-methyltransferase (EC 2.1.1.104), encoded by EABAIN_09330. KEGG R01942; MetaNetX MNXR107243.
- S-Adenosyl-L-methionine + 5-Hydroxyferuloyl-CoA <-> 2 H+ + S-Adenosyl-homocysteine + Sinapoyl-CoA in the cytosol. S-adenosyl-L-methionine:caffeoyl-CoA 3-O-methyltransferase (EC 2.1.1.104), encoded by EABAIN_09330. KEGG R06578; MetaNetX MNXR110365.
- ATP + CoA + Ferulate -> PPi + H+ + AMP + Feruloyl-CoA in the cytosol. Ferulate:CoA ligase (AMP-forming) (EC 6.2.1.34), encoded by EABAIN_03965. KEGG R02194; MetaNetX MNXR99582.